Histidine metabolism in an organism or community that the file does not name
Subsystem of TobliquusAS611_SEED_model (emilpaulitz/PCM), a genome-scale metabolic model of an organism or community that the file does not name. It holds 9 reactions and 8 genes.
The model file names no subsystems; reactions are grouped by the subsystem or pathway that their identifiers have in BiGG, VMH, KEGG or MetaCyc, so a group may be only a fragment of its pathway.

- ATP + PRPP → PPi + H+ + Phosphoribosyl-ATP in the stroma_0. 1 5 phospho D ribosyl ATP diphosphate phospho alpha D ribosyl transferase d0 (EC 2.4.2.17), encoded by WOXY01000238.1.
- H2O + Phosphoribosyl-ATP → PPi + 2 H+ + Phosphoribosyl-AMP in the stroma_0. Phosphoribosyl-ATP pyrophosphohydrolase (EC 3.6.1.31), encoded by WOXY01001619.1.
- H2O + Phosphoribosyl-AMP ⇌ phosphoribosylformiminoaicar-phosphate in the stroma_0. 1-(5-phospho-D-ribosyl)-AMP 1,6-hydrolase (EC 3.5.4.19), encoded by WOXY01001619.1.
- H+ + phosphoribosylformiminoaicar-phosphate ⇌ phosphoribulosylformimino-AICAR-phosphate in the stroma_0. N 5 Phospho D ribosylformimino 5 amino 1 5 phospho D ribosyl 4 imidazolecarboxamide ketol isomerase d0 (EC 5.3.1.16), encoded by KAF8069460.1.
- L-Glutamine + phosphoribulosylformimino-AICAR-phosphate → L-Glutamate + 2 H+ + D-erythro-imidazol-glycerol-phosphate + AICAR in the stroma_0. Imidazole-glycerol-3-phosphate synthase (EC 2.4.2.-, 4.1.3.-, 4.3.2.10), encoded by WOXY01000502.1 or WOXY01000502.1.
- 2-Oxoglutarate + L-histidinol-phosphate ⇌ L-Glutamate + imidazole acetol-phosphate in the stroma_0. 5-Amino-2-oxopentanoate:2-oxoglutarate aminotransferase (EC 2.6.1.9), encoded by KAF6253572.1.
- D-erythro-imidazol-glycerol-phosphate → H2O + imidazole acetol-phosphate in the stroma_0. D-erythro-1-(Imidazol-4-yl)glycerol 3-phosphate hydro-lyase (EC 4.2.1.19), encoded by WOXY01000484.1 or WOXY01002606.1.
- NAD + L-Histidinol ⇌ NADH + H+ + L-Histidinal in the stroma_0. L-Histidinol:NAD+ oxidoreductase (EC 1.1.1.23), encoded by WOXY01002677.1.
- H2O + NAD + L-Histidinal ⇌ NADH + 2 H+ + L-Histidine in the stroma_0. L-Histidinal:NAD+ oxidoreductase (EC 1.1.1.23), encoded by WOXY01002677.1.